One subsystem of HP (mendessoares/MMinte), a genome-scale metabolic model of Helicobacter pylori 26695: 3 reactions and 3 genes.
The model file names no subsystems; reactions are grouped by the subsystem or pathway that their identifiers have in BiGG, VMH, KEGG or MetaCyc, so a group may be only a fragment of its pathway.

1. catalase, EC 1.11.1.21, 1.11.1.6
   2 Hydrogen peroxide => 2 H2O + O2  (cytosol)
   Genes: HP0875

2. Cytochrome c peroxidase, EC 1.11.1.5
   2 Ferrocytochrome c-553 + Hydrogen peroxide + 2 H+ => 2 Ferricytochrome c-553 + 2 H2O  (cytosol)
   Genes: HP1461

3. superoxide dismutase, EC 1.15.1.1
   2 H+ + 2 Superoxide anion => Hydrogen peroxide + O2  (cytosol)
   Genes: HP0389

Subsystem: ROS Detoxification